59561.26 (emmamglass/ProbioticsAndWomensHealth): Pantothenate and CoA biosynthesis
Organism: Trueperella bernardiae
11 reactions and 9 genes.
The model file names no subsystems; reactions are grouped by the subsystem or pathway that their identifiers have in BiGG, VMH, KEGG or MetaCyc, so a group may be only a fragment of its pathway.
Identifiers like tpyo:X956_07550 are KEGG genes, often of other species, which seem to stand in for this genome's matching genes.

1. Acetolactate Synthase, EC 2.2.1.6
   2 Pyruvate + H+ -> CO2 + ALCTT  (cytosol)
   Genes: tpyo:X956_07550 or tpy:CQ11_02495

2. 2,3-Dihydroxy-3-Methylbutanoate:Nadp+ Oxidoreductase (Isomerizing), EC 1.1.1.86
   ALCTT + NADPH + H+ <-> 2,3-Dihydroxy-isovalerate + NADP  (cytosol)
   Genes: tpyo:X956_07540

3. 2,3-Dihydroxy-3-methylbutanoate hydro-lyase, EC 4.2.1.9
   2,3-Dihydroxy-isovalerate -> H2O + 3-Methyl-2-oxobutanoate  (cytosol)
   Genes: tpyo:X956_07560

4. CoA:apo-[acyl-carrier-protein] pantetheinephosphotransferase, EC 2.7.8.-, 2.7.8.7
   apo-ACP + CoA <-> Adenosine 3-5-bisphosphate + ACP  (cytosol)
   Genes: tpyo:X956_03660

5. ATP:pantothenate 4'-phosphotransferase, EC 2.7.1.33, 2.7.1.34
   Pantetheine + ATP <-> Phosphopantetheine + ADP + H+  (cytosol)
   Genes: tpy:CQ11_04540

6. Pantetheine-Phosphate Adenylyltransferase, EC 2.7.7.3
   ATP + Phosphopantetheine -> Dephospho-CoA + PPi  (cytosol)
   Genes: tpy:CQ11_03585

7. Dephospho-Coa Kinase, EC 2.7.1.24
   ATP + Dephospho-CoA -> ADP + CoA + H+  (cytosol)
   Genes: tpyo:X956_05590

8. ATP:pantothenate 4'-phosphotransferase, EC 2.7.1.33
   ATP + PAN <-> ADP + H+ + 4-phosphopantothenate  (cytosol)
   Genes: tpy:CQ11_04540

9. (R)-4'-Phosphopantothenate:L-Cysteine Ligase, EC 6.3.2.5
   4-phosphopantothenate + CTP + L-Cysteine -> PPi + CMP + 2 H+ + (R)-4'-Phosphopantothenoyl-L-cysteine  (cytosol)
   Genes: tpy:CQ11_00625

10. N-[(R)-4'-Phosphopantothenoyl]-L-cysteine carboxy-lyase, EC 4.1.1.36
   (R)-4'-Phosphopantothenoyl-L-cysteine + H+ -> Phosphopantetheine + CO2  (cytosol)
   Genes: tpy:CQ11_00625

11. ATP:pantothenate 4'-phosphotransferase, EC 2.7.1.33
   N-Pantothenoylcysteine + ATP <-> ADP + H+ + (R)-4'-Phosphopantothenoyl-L-cysteine  (cytosol)
   Genes: tpy:CQ11_04540

Genes: tpyo:X956_07540, tpyo:X956_07550, tpy:CQ11_02495, tpy:CQ11_00625, tpyo:X956_03660, tpy:CQ11_03585, tpyo:X956_05590, tpyo:X956_07560, tpy:CQ11_04540